bin13_IDBA_re-assembly_contigs.fa_assembly.RAST.mdl (vicru93/Community-scale-metabolic-modelling-in-AD): Thiamine metabolism
Organism: an organism or community that the file does not name
3 reactions and 8 genes.
The model file names no subsystems; reactions are grouped by the subsystem or pathway that their identifiers have in BiGG, VMH, KEGG or MetaCyc, so a group may be only a fragment of its pathway.

- ATP + Thiamin → AMP + TPP + H+ in the cytosol. ATP:thiamine diphosphotransferase (EC 2.7.6.2), encoded by bin13_IDBA_re-assembly_contigs.fa_assembly.RAST.CDS.382_mRNA and bin13_IDBA_re-assembly_contigs.fa_assembly.RAST.CDS.382.
- Pyruvate + H+ + Glyceraldehyde3-phosphate → CO2 + 1-deoxy-D-xylulose5-phosphate in the cytosol. 1-Deoxy-D-xylulose-5-phosphate pyruvate-lyase (carboxylating) (EC 2.2.1.7), encoded by bin13_IDBA_re-assembly_contigs.fa_assembly.RAST.CDS.483_mRNA and bin13_IDBA_re-assembly_contigs.fa_assembly.RAST.CDS.2286 and bin13_IDBA_re-assembly_contigs.fa_assembly.RAST.CDS.483 and bin13_IDBA_re-assembly_contigs.fa_assembly.RAST.CDS.2286_mRNA.
- ATP + H+ + Thiamine phosphate → ADP + TPP in the cytosol. ATP:thiamin-phosphate phosphotransferase (EC 2.7.4.16), encoded by bin13_IDBA_re-assembly_contigs.fa_assembly.RAST.CDS.1579_mRNA and bin13_IDBA_re-assembly_contigs.fa_assembly.RAST.CDS.1579.

Genes: bin13_IDBA_re-assembly_contigs.fa_assembly.RAST.CDS.382_mRNA, bin13_IDBA_re-assembly_contigs.fa_assembly.RAST.CDS.382, bin13_IDBA_re-assembly_contigs.fa_assembly.RAST.CDS.483_mRNA, bin13_IDBA_re-assembly_contigs.fa_assembly.RAST.CDS.2286, bin13_IDBA_re-assembly_contigs.fa_assembly.RAST.CDS.483, bin13_IDBA_re-assembly_contigs.fa_assembly.RAST.CDS.2286_mRNA, bin13_IDBA_re-assembly_contigs.fa_assembly.RAST.CDS.1579_mRNA, bin13_IDBA_re-assembly_contigs.fa_assembly.RAST.CDS.1579